MGYG000316747.gff (ParkinsonLab/ChickenGIT_modeling): phenylethylamine degradation I
Organism: an organism or community that the file does not name
18 reactions and 1 gene.

1. Tryptamine:oxygen oxidoreductase(deaminating)(flavin-containing) (rxn01564_c0), EC 1.4.3.4, 1.4.3.9
   H2O + O2 + Tryptamine → H2O2 + NH3 + Indoleacetaldehyde  (cytosol)
   Genes: MGYG000316747_14_24580_23531

2. Tyramine:oxygen oxidoreductase(deaminating)(flavin-containing) (rxn01715_c0), EC 1.4.3.4, 1.4.3.9
   H2O + O2 + Tyramine → H2O2 + NH3 + 4-Hydroxyphenylacetaldehyde  (cytosol)
   Genes: MGYG000316747_14_24580_23531

3. Aminoacetone:oxygen oxidoreductase(deaminating)(flavin-containing) (rxn01833_c0), EC 1.4.3.4, 1.4.3.9
   H2O + O2 + Aminoacetone → H2O2 + NH3 + 2-Oxopropanal  (cytosol)
   Genes: MGYG000316747_14_24580_23531

4. 4-[(1R)-2-Amino-1-hydroxyethyl]-1,2-benzenediol:oxygen oxidoreductase(deaminating)(flavin-containing) (rxn01836_c0), EC 1.4.3.4, 1.4.3.9
   H2O + O2 + Arterenol → H2O2 + NH3 + 3,4-Dihydroxymandelaldehyde  (cytosol)
   Genes: MGYG000316747_14_24580_23531

5. Phenethylamine:oxygen oxidoreductase (deaminating) (rxn01903_c0), EC 1.4.3.4, 1.4.3.9
   H2O + O2 + Phenethylamine → H2O2 + NH3 + alpha-Tolualdehyde  (cytosol)
   Genes: MGYG000316747_14_24580_23531

6. 5-Hydroxytryptamine:oxygen oxidoreductase(deaminating)(flavin-containing) (rxn02081_c0), EC 1.4.3.4, 1.4.3.9
   H2O + O2 + Serotonin → H2O2 + NH3 + 5-Hydroxyindoleacetaldehyde  (cytosol)
   Genes: MGYG000316747_14_24580_23531

7. 4-[(1R)-1-Hydroxy-2-(methylamino)ethyl]-1,2-benzenediol:oxygen oxidoreductase(deaminating)(flavin-containing) (rxn02087_c0), EC 1.4.3.4, 1.4.3.9
   H2O + O2 + L-Adrenaline → H2O2 + 3,4-Dihydroxymandelaldehyde + Methanamine  (cytosol)
   Genes: MGYG000316747_14_24580_23531

8. N-Acetylputrescine:oxygen oxidoreductase(deaminating)(flavin-containing) (rxn02826_c0), EC 1.4.3.4, 1.4.3.9
   H2O + O2 + N-Acetylputrescine → H2O2 + NH3 + N4-Acetylaminobutanal  (cytosol)
   Genes: MGYG000316747_14_24580_23531

9. 4-(2-Aminoethyl)-1,2-benzenediol:oxygen oxidoreductase(deaminating)(flavin-containing) (rxn02993_c0), EC 1.4.3.4, 1.4.3.9
   H2O + O2 + Dopamine → H2O2 + NH3 + Protocatechuatealdehyde  (cytosol)
   Genes: MGYG000316747_14_24580_23531

10. N-Methylhistamine:oxygen oxidoreductase (deaminating) (copper-containing) (rxn03195_c0), EC 1.4.3.4, 1.4.3.9
   H2O + O2 + 3-Methylhistamine → H2O2 + NH3 + Methylimidazoleacetaldehyde  (cytosol)
   Genes: MGYG000316747_14_24580_23531

11. 3-Methoxytyramine:oxygen oxidoreductase (deaminating) (copper-containing) (rxn03342_c0), EC 1.4.3.4, 1.4.3.9
   H2O + O2 + 3-Methoxytyramine → H2O2 + NH3 + 3-Methoxy-4-hydroxyphenylacetaldehyde  (cytosol)
   Genes: MGYG000316747_14_24580_23531

12. L-Normetanephrine:oxygen oxidoreductase (deaminating) (copper-containing) (rxn03345_c0), EC 1.4.3.4, 1.4.3.9
   H2O + O2 + L-Normetanephrine → H2O2 + NH3 + 3-Methoxy-4-hydroxyphenylglycolaldehyde  (cytosol)
   Genes: MGYG000316747_14_24580_23531

13. L-Metanephrine:oxygen oxidoreductase (deaminating) (flavin-containing) (rxn03346_c0), EC 1.4.3.4, 1.4.3.9
   H2O + O2 + L-Metanephrine → H2O2 + Methanamine + 3-Methoxy-4-hydroxyphenylglycolaldehyde  (cytosol)
   Genes: MGYG000316747_14_24580_23531

14. 3-Hydroxykynurenamine:oxygen oxidoreductase(deaminating)(flavin-containing) (rxn03358_c0), EC 1.4.3.4, 1.4.3.9
   O2 + 3-Hydroxykynurenamine → H2O2 + NH3 + Quinoline-4,8-diol  (cytosol)
   Genes: MGYG000316747_14_24580_23531

15. 5-Hydroxykynurenamine:oxygen oxidoreductase(deaminating)(flavin-containing) (rxn03359_c0), EC 1.4.3.4, 1.4.3.9
   O2 + 5-Hydroxykynurenamine → H2O2 + NH3 + Quinoline-4,6-diol  (cytosol)
   Genes: MGYG000316747_14_24580_23531

16. didemethylcitalopram:oxygen oxidoreductase(deaminating)(flavin-containing) (rxn11875_c0), EC 1.4.3.4, 1.4.3.9
   H2O + O2 + Didemethylcitalopram → H2O2 + NH3 + Citalopram aldehyde  (cytosol)
   Genes: MGYG000316747_14_24580_23531

17. Citalopram:oxygen oxidoreductase(deaminating)(flavin-containing) (rxn12038_c0), EC 1.4.3.4, 1.4.3.9
   H2O + O2 + Citalopram → H2O2 + Citalopram aldehyde + (CH3)2NH  (cytosol)
   Genes: MGYG000316747_14_24580_23531

18. Demethylcitalopram:oxygen oxidoreductase(deaminating)(flavin-containing) (rxn12039_c0), EC 1.4.3.4, 1.4.3.9
   H2O + O2 + Demethylcitalopram → H2O2 + Methanamine + Citalopram aldehyde  (cytosol)
   Genes: MGYG000316747_14_24580_23531